# Phosphatidylcholine Biosynthesis PC(20:3(8Z,11Z,14Z)/22:6(4Z,7Z,10Z,13Z,16Z,19Z)) (SMP0080784, PW081800)

Organism: Bos taurus
Category: Metabolite Pathway / Metabolic
Propagated by homology from SMP0014705

## Summary
Phosphatidylcholines (PC) are a class of phospholipids that incorporate a phosphocholine headgroup into a diacylglycerol backbone. They are the most abundant phospholipid in eukaryotic cell membranes and has both structural and signalling roles. In eukaryotes, there exist two phosphatidylcholine biosynthesis pathways: the Kennedy pathway and the methylation pathway. The Kennedy pathway begins with the direct phosphorylation of free choline into phosphocholine followed by conversion into CDP-choline and subsequently phosphatidylcholine. It is the major synthesis route in animals. The methylation pathway involves the 3 successive methylations of phosphatidylethanolamine to form phosphatidylcholine. The first reaction of the Kennedy pathway involves the cytosol-localized enzyme choline/ethanolamine kinase catalyzing the conversion of choline into phosphocholine. Second, choline-phosphate cytidylyltransferase, localized to the endoplasmic reticulum membrane, catalyzes the conversion of phosphocholine to CDP-choline. Last, choline/ethanolaminephosphotransferase catalyzes phosphatidylcholine biosynthesis from CDP-choline. It requires either magnesium or manganese ions as cofactors. A parallel Kennedy pathway forms phosphatidylethanolamine from ethanolamine - the only difference being a different enzyme, ethanolamine-phosphate cytidylyltransferase, catalyzing the second step. Phosphatidylethanolamine is also synthesized from phosphatidylserine in the mitochondrial membrane by phosphatidylserine decarboxylase. Phosphatidylethanolamine funnels into the methylation pathway in which phosphatidylethanolamine N-methyltransferase (PEMT) then catalyzes three sequential N-methylation steps to convert phosphatidylethanolamine to phosphatidylcholine. PEMT uses S-adenosyl-L-methionine as a methyl donor.

## Reactions
1. PS(20:3(8Z,11Z,14Z)/22:6(4Z,7Z,10Z,13Z,16Z,19Z)) => PE(20:3(8Z,11Z,14Z)/22:6(4Z,7Z,10Z,13Z,16Z,19Z)) + Carbon dioxide; enzyme: Phosphatidylserine decarboxylase proenzyme, mitochondrial (PISD)
2. Transport: PE(20:3(8Z,11Z,14Z)/22:6(4Z,7Z,10Z,13Z,16Z,19Z)) [Mitochondrial Inner Membrane] => PE(20:3(8Z,11Z,14Z)/22:6(4Z,7Z,10Z,13Z,16Z,19Z)) [Mitochondrial membrane]
3. Transport: PE(20:3(8Z,11Z,14Z)/22:6(4Z,7Z,10Z,13Z,16Z,19Z)) [Endoplasmic Reticulum Membrane] => PE(20:3(8Z,11Z,14Z)/22:6(4Z,7Z,10Z,13Z,16Z,19Z)) [Mitochondrial membrane]
4. PE(20:3(8Z,11Z,14Z)/22:6(4Z,7Z,10Z,13Z,16Z,19Z)) + S-Adenosylmethionine => S-Adenosylhomocysteine + PE-NMe(20:3(8Z,11Z,14Z)/22:6(4Z,7Z,10Z,13Z,16Z,19Z)); enzyme: Phosphatidylethanolamine N-methyltransferase (PEMT)
5. PE-NMe(20:3(8Z,11Z,14Z)/22:6(4Z,7Z,10Z,13Z,16Z,19Z)) + S-Adenosylmethionine => PE-NMe2(20:3(8Z,11Z,14Z)/22:6(4Z,7Z,10Z,13Z,16Z,19Z)) + S-Adenosylhomocysteine; enzyme: Phosphatidylethanolamine N-methyltransferase (PEMT); EC 2.1.1.71
6. PE-NMe2(20:3(8Z,11Z,14Z)/22:6(4Z,7Z,10Z,13Z,16Z,19Z)) + S-Adenosylmethionine => S-Adenosylhomocysteine + PC(20:3(8Z,11Z,14Z)/22:6(4Z,7Z,10Z,13Z,16Z,19Z)); enzyme: Phosphatidylethanolamine N-methyltransferase (PEMT); EC 2.1.1.71
7. Transport: PC(20:3(8Z,11Z,14Z)/22:6(4Z,7Z,10Z,13Z,16Z,19Z)) [Endoplasmic Reticulum Membrane] => PC(20:3(8Z,11Z,14Z)/22:6(4Z,7Z,10Z,13Z,16Z,19Z)) [Mitochondrial membrane]
8. Ethanolamine + Adenosine triphosphate => Adenosine diphosphate + Hydrogen Ion + O-Phosphoethanolamine; enzyme: Choline kinase alpha (CHKA); EC 2.7.1.82
9. Cytidine triphosphate + O-Phosphoethanolamine => CDP-Ethanolamine + Pyrophosphate; enzyme: Ethanolamine-phosphate cytidylyltransferase (PCYT2); EC 2.7.7.14
10. CDP-Ethanolamine + DG(20:3(8Z,11Z,14Z)/22:6(4Z,7Z,10Z,13Z,16Z,19Z)/0:0) => Cytidine monophosphate + PE(20:3(8Z,11Z,14Z)/22:6(4Z,7Z,10Z,13Z,16Z,19Z)); enzyme: Ethanolaminephosphotransferase 1 (SELENOI)
11. Choline + Adenosine triphosphate => Adenosine diphosphate + Phosphorylcholine; enzyme: Choline kinase alpha (CHKA)
12. Cytidine triphosphate + Phosphorylcholine => CDP-Choline + Pyrophosphate; enzyme: Ethanolamine-phosphate cytidylyltransferase (PCYT2); EC 2.7.7.15
13. DG(20:3(8Z,11Z,14Z)/22:6(4Z,7Z,10Z,13Z,16Z,19Z)/0:0) + CDP-Choline => Cytidine monophosphate + PC(20:3(8Z,11Z,14Z)/22:6(4Z,7Z,10Z,13Z,16Z,19Z)) + Hydrogen Ion; enzyme: Ethanolaminephosphotransferase 1 (SELENOI)

## Proteins
Phosphatidylethanolamine N-methyltransferase (PEMT, Q7YRH6); Phosphatidylserine decarboxylase proenzyme, mitochondrial (PISD, Q58DH2); Ethanolamine-phosphate cytidylyltransferase (PCYT2, Q5EA75); Choline kinase alpha (CHKA, F1MI39); Ethanolaminephosphotransferase 1 (SELENOI, Q17QM4)

## Metabolites
Adenosine diphosphate; Adenosine triphosphate; CDP-Choline; CDP-Ethanolamine; Carbon dioxide; Choline; Cytidine monophosphate; Cytidine triphosphate; DG(20:3(8Z,11Z,14Z)/22:6(4Z,7Z,10Z,13Z,16Z,19Z)/0:0); Ethanolamine; Hydrogen Ion; O-Phosphoethanolamine; PC(20:3(8Z,11Z,14Z)/22:6(4Z,7Z,10Z,13Z,16Z,19Z)); PE(20:3(8Z,11Z,14Z)/22:6(4Z,7Z,10Z,13Z,16Z,19Z)); PE-NMe(20:3(8Z,11Z,14Z)/22:6(4Z,7Z,10Z,13Z,16Z,19Z)); PE-NMe2(20:3(8Z,11Z,14Z)/22:6(4Z,7Z,10Z,13Z,16Z,19Z)); PS(20:3(8Z,11Z,14Z)/22:6(4Z,7Z,10Z,13Z,16Z,19Z)); Phosphorylcholine; Pyrophosphate; S-Adenosylhomocysteine; S-Adenosylmethionine

## References
PMID 16305752, PMID 19393038, PMID 6859873